GEM-MIT1002_DRAM_SEED_model (C-CoMP-STC/GEM-mit1002): Glycolysis / Gluconeogenesis
Organism: Alteromonas macleodii
21 reactions and 24 genes.
The model file names no subsystems; reactions are grouped by the subsystem or pathway that their identifiers have in BiGG, VMH, KEGG or MetaCyc, so a group may be only a fragment of its pathway.

1. ATP oxaloacetate carboxy lyase transphosphorylatingphosphoenolpyruvate forming, EC 4.1.1.49
   ATP + Oxaloacetate → ADP + CO2 + Phosphoenolpyruvate  (cytosol_0)
   Genes: MIT1002_03972

2. ATP pyruvate 2 O phosphotransferase, EC 2.7.1.40
   ADP + Phosphoenolpyruvate + H+ → ATP + Pyruvate  (cytosol_0)
   Genes: MIT1002_02409

3. pyruvate thiamin diphosphate acetaldehydetransferase decarboxylating, EC 1.2.4.1, 2.2.1.6, 4.1.1.1
   Pyruvate + TPP + H+ → CO2 + 2-Hydroxyethyl-ThPP  (cytosol_0)
   Genes: MIT1002_03780 or MIT1002_00504 or MIT1002_00503 or MIT1002_03003

4. 2-(alpha-Hydroxyethyl)thiamine diphosphate:lipoamide, EC 1.2.4.1
   Lipoamide + 2-Hydroxyethyl-ThPP → TPP + S-Acetyldihydrolipoamide  (cytosol_0)
   Genes: MIT1002_03003

5. acetyl-CoA:enzyme N6-(dihydrolipoyl)lysine S-acetyltransferase, EC 2.3.1.12
   CoA + S-Acetyldihydrolipoamide → Acetyl-CoA + Dihydrolipoamide  (cytosol_0)
   Genes: MIT1002_03002

6. 2 phospho D glycerate hydro lyase phosphoenolpyruvate forming, EC 4.2.1.11
   2-Phospho-D-glycerate ⇌ H2O + Phosphoenolpyruvate  (cytosol_0)
   Genes: MIT1002_00951

7. D-Glyceraldehyde-3-phosphate:NAD+ oxidoreductase(phosphorylating), EC 1.2.1.12, 1.2.1.59
   NAD + Phosphate + Glyceraldehyde3-phosphate ⇌ NADH + H+ + 1,3-Bisphospho-D-glycerate  (cytosol_0)
   Genes: MIT1002_02401

8. ATP:3-phospho-D-glycerate 1-phosphotransferase, EC 2.7.2.3
   ATP + 3-Phosphoglycerate ⇌ ADP + 1,3-Bisphospho-D-glycerate  (cytosol_0)
   Genes: MIT1002_00863

9. D glyceraldehyde 3 phosphate aldose ketose isomerase, EC 5.3.1.1
   Glyceraldehyde3-phosphate ⇌ Glycerone-phosphate  (cytosol_0)
   Genes: MIT1002_01868

10. 2-Phospho-D-glycerate 2,3-phosphomutase, EC 5.4.2.1, 5.4.2.11, 5.4.2.12
   2-Phospho-D-glycerate ⇌ 3-Phosphoglycerate  (cytosol_0)
   Genes: MIT1002_00378

11. Ethanol:NAD+ oxidoreductase, EC 1.1.1.1, 1.1.1.71
   NAD + Ethanol ⇌ NADH + H+ + Acetaldehyde  (cytosol_0)
   Genes: MIT1002_03089

12. Acetaldehyde:NADP+ oxidoreductase, EC 1.2.1.3, 1.2.1.4, 1.2.1.5
   H2O + NADP + Acetaldehyde → NADPH + Acetate + 2 H+  (cytosol_0)
   Genes: MIT1002_03321

13. Acetate:CoA ligase (AMP-forming), EC 6.2.1.1
   ATP + CoA + Acetate → PPi + AMP + Acetyl-CoA + H+  (cytosol_0)
   Genes: MIT1002_03516

14. Ethanol:NADP+ oxidoreductase, EC 1.1.1.2, 1.1.1.71
   NADP + Ethanol ⇌ NADPH + H+ + Acetaldehyde  (cytosol_0)
   Genes: MIT1002_01507

15. ethanol cytochrome c oxidoreductase, EC 1.1.2.8
   Pyrroloquinoline-quinone + Ethanol ⇌ Acetaldehyde + PQQH2  (cytosol_0)
   Genes: MIT1002_01197 or MIT1002_03279

16. alpha-D-Glucose 1-phosphate 1,6-phosphomutase, EC 5.4.2.2, 5.4.2.5
   Glucose-1-phosphate ⇌ D-glucose-6-phosphate  (cytosol_0)
   Genes: MIT1002_01534

17. alpha-D-Glucose 6-phosphate ketol-isomerase, EC 5.1.3.15, 5.3.1.9
   D-glucose-6-phosphate ⇌ beta-D-Glucose 6-phosphate  (cytosol_0)
   Genes: MIT1002_03081 or MIT1002_02402

18. beta-D-Glucose 6-phosphate ketol-isomerase, EC 5.3.1.9
   beta-D-Glucose 6-phosphate ⇌ D-fructose-6-phosphate  (cytosol_0)
   Genes: MIT1002_03081

19. ATP beta D glucose 6 phosphotransferase, EC 2.7.1.1, 2.7.1.2
   ATP + beta-D-Glucose ⇌ ADP + H+ + beta-D-Glucose 6-phosphate  (cytosol_0)
   Genes: MIT1002_02404

20. D glucose 1 epimerase, EC 5.1.3.3
   D-Glucose ⇌ beta-D-Glucose  (cytosol_0)
   Genes: MIT1002_00187

21. enzyme N6-(dihydrolipoyl)lysine:NAD+ oxidoreductase, EC 1.8.1.4
   NAD + Dihydrolipoamide-E ⇌ NADH + H+ + Enzyme N6-(lipoyl)lysine  (cytosol_0)
   Genes: MIT1002_03001

Genes: MIT1002_03972, MIT1002_03003, MIT1002_02409, MIT1002_02401, MIT1002_03081, MIT1002_01868, MIT1002_03002, MIT1002_02404, MIT1002_00863, MIT1002_00378, MIT1002_03089, MIT1002_02402, MIT1002_03780, MIT1002_00504, MIT1002_00503, MIT1002_00951, MIT1002_03516, MIT1002_01534, MIT1002_03321, MIT1002_00187, MIT1002_01507, MIT1002_01197, MIT1002_03279, MIT1002_03001